A KEGG organism pathway
Organism: Neodiprion pinetum (white pine sawfly) (Eukaryotes > Animals > Insects > Hymenoptera) (part 2 of 2)
Genes are placed on KEGG's reference pathway by orthology. The organism may not use every step.

Further reactions:
Phosphatidylethanolamine <=> 1,2-Diacyl-sn-glycerol. Phosphatidylethanolamine + H2O <=> 1,2-Diacyl-sn-glycerol + Ethanolamine phosphate (R02052, EC 3.1.4.62). Catalysed by sphingomyelin synthase / ceramide phosphoethanolamine synthase / phosphatidylethanolamine phospholipase C: 124217616; ceramide phosphoethanolamine synthase / phosphatidylethanolamine phospholipase C: SMSr (124210831).
Phosphatidylethanolamine <=> 1,2-Diacyl-sn-glycerol. CDP-ethanolamine + 1,2-Diacyl-sn-glycerol <=> CMP + Phosphatidylethanolamine (R02057, EC 2.7.8.1). Catalysed by ethanolaminephosphotransferase: 124213795; choline/ethanolamine phosphotransferase: bbc (124220862).
ADP <=> ATP. ATP + NDP <=> ADP + Nucleoside triphosphate (R00331, EC 2.7.4.6). Catalysed by nucleoside-diphosphate kinase: awd (124212129), nmdyn-D7 (124214915), 124219485.
L-Ornithine <=> L-Glutamate 5-semialdehyde. L-Ornithine + 2-Oxoglutarate <=> L-Glutamate 5-semialdehyde + L-Glutamate (R00667, EC 2.6.1.13). Catalysed by ornithine--oxo-acid transaminase: 124222218, 124222222.
L-Glutamate 5-semialdehyde <=> L-Glutamyl 5-phosphate. L-Glutamate 5-semialdehyde + Orthophosphate + NADP+ <=> L-Glutamyl 5-phosphate + NADPH + H+ (R03313, EC 1.2.1.41). Catalysed by delta-1-pyrroline-5-carboxylate synthetase: P5CS.
L-Ornithine <=> Putrescine. L-Ornithine <=> Putrescine + CO2 (R00670, EC 4.1.1.17). Catalysed by ornithine decarboxylase: 124211316, 124211342, 124212784.
S-Adenosylmethioninamine + Putrescine <=> Spermidine. S-Adenosylmethioninamine + Putrescine <=> 5'-Methylthioadenosine + Spermidine (R01920, EC 2.5.1.16). Catalysed by spermidine synthase: SpdS (124218284).
sn-Glycerol 3-phosphate <=> Glycerone phosphate. sn-Glycerol 3-phosphate + NAD+ <=> Glycerone phosphate + NADH + H+ (R00842, EC 1.1.1.8). Catalysed by glycerol-3-phosphate dehydrogenase (NAD+): 124217514, 124217515.
sn-Glycerol 3-phosphate <=> Glycerone phosphate. sn-Glycerol 3-phosphate + FAD <=> Glycerone phosphate + FADH2 (R00848, EC 1.1.5.3). Catalysed by glycerol-3-phosphate dehydrogenase: Gpo1 (124219450).
sn-Glycerol 3-phosphate <=> 1-Acyl-sn-glycerol 3-phosphate. sn-Glycerol 3-phosphate + Acyl-CoA <=> 1-Acyl-sn-glycerol 3-phosphate + CoA (R00851, EC 2.3.1.15). Catalysed by glycerol-3-phosphate O-acyltransferase 1/2: mino (124214093); glycerol-3-phosphate O-acyltransferase 3/4: Gpat4 (124218456).
D-Ribulose 5-phosphate <=> D-Xylulose 5-phosphate (R01529, EC 5.1.3.1). Catalysed by ribulose-phosphate 3-epimerase: Rpe (124214275).
3,4-Dihydroxy-5-polyprenylbenzoate <=> 3-Methoxy-4-hydroxy-5-polyprenylbenzoate. 3,4-Dihydroxy-5-polyprenylbenzoate + S-Adenosyl-L-methionine <=> 3-Methoxy-4-hydroxy-5-polyprenylbenzoate + S-Adenosyl-L-homocysteine (R08771, EC 2.1.1.114). Catalysed by polyprenyldihydroxybenzoate methyltransferase / 3-demethylubiquinol 3-O-methyltransferase: Coq3 (124217588).
3-Methoxy-4-hydroxy-5-polyprenylbenzoate <=> 2-Polyprenyl-6-methoxyphenol. 3-Methoxy-4-hydroxy-5-polyprenylbenzoate <=> 2-Polyprenyl-6-methoxyphenol + CO2 (R08772, EC 4.1.1.130). Catalysed by 4-hydroxy-3-methoxy-5-polyprenylbenzoate decarboxylase: 124211918.
2-Polyprenyl-6-methoxy-1,4-benzoquinone <=> 2-Polyprenyl-3-methyl-6-methoxy-1,4-benzoquinone. 2-Polyprenyl-6-methoxy-1,4-benzoquinone + S-Adenosyl-L-methionine <=> 2-Polyprenyl-3-methyl-6-methoxy-1,4-benzoquinone + S-Adenosyl-L-homocysteine (R08774). Catalysed by 2-methoxy-6-polyprenyl-1,4-benzoquinol methylase: Coq5.
2-Polyprenyl-3-methyl-6-methoxy-1,4-benzoquinone <=> 2-Polyprenyl-3-methyl-5-hydroxy-6-methoxy-1,4-benzoquinone. 2-Polyprenyl-3-methyl-6-methoxy-1,4-benzoquinone + Reduced acceptor + Oxygen <=> 2-Polyprenyl-3-methyl-5-hydroxy-6-methoxy-1,4-benzoquinone + Acceptor + H2O (R08775, EC 1.14.13.-). Catalysed by 3-demethoxyubiquinol 3-hydroxylase: Coq7.
2-Polyprenyl-3-methyl-5-hydroxy-6-methoxy-1,4-benzoquinone <=> Ubiquinone. 2-Polyprenyl-3-methyl-5-hydroxy-6-methoxy-1,4-benzoquinone + S-Adenosyl-L-methionine <=> Ubiquinone + S-Adenosyl-L-homocysteine (R08781, EC 2.1.1.64). Catalysed by polyprenyldihydroxybenzoate methyltransferase / 3-demethylubiquinol 3-O-methyltransferase: Coq3.
2-Polyprenyl-3-methyl-6-methoxy-1,4-benzoquinone <=> 2-Polyprenyl-3-methyl-5-hydroxy-6-methoxy-1,4-benzoquinone. 2-Polyprenyl-3-methyl-6-methoxy-1,4-benzoquinone + NADH + Oxygen <=> 2-Polyprenyl-3-methyl-5-hydroxy-6-methoxy-1,4-benzoquinone + NAD+ + H2O (R13408, EC 1.14.13.253). Catalysed by 3-demethoxyubiquinone 3-hydroxylase (NADH): Coq7.
D-Fructose 6-phosphate <=> D-Fructose 1,6-bisphosphate. ATP + D-Fructose 6-phosphate <=> ADP + D-Fructose 1,6-bisphosphate (R00756, EC 2.7.1.11). Catalysed by 6-phosphofructokinase 1: Pfk (124212861).
D-Fructose 1,6-bisphosphate <=> Glycerone phosphate + D-Glyceraldehyde 3-phosphate (R01068, EC 4.1.2.13). Catalysed by fructose-bisphosphate aldolase, class I: 124214639, 124214640.
D-Glyceraldehyde 3-phosphate <=> Glycerone phosphate (R01015, EC 5.3.1.1). Catalysed by triosephosphate isomerase (TIM): Tpi (124218162).
D-Glyceraldehyde 3-phosphate <=> 3-Phospho-D-glyceroyl phosphate. D-Glyceraldehyde 3-phosphate + Orthophosphate + NAD+ <=> 3-Phospho-D-glyceroyl phosphate + NADH + H+ (R01061, EC 1.2.1.12). Catalysed by glyceraldehyde 3-phosphate dehydrogenase (phosphorylating): 124210752, 124224872.
D-Glyceraldehyde 3-phosphate + D-Fructose 6-phosphate <=> D-Erythrose 4-phosphate + D-Xylulose 5-phosphate. D-Fructose 6-phosphate + D-Glyceraldehyde 3-phosphate <=> D-Erythrose 4-phosphate + D-Xylulose 5-phosphate (R01067, EC 2.2.1.1). Catalysed by transketolase: 124219613.
D-Glyceraldehyde 3-phosphate + Sedoheptulose 7-phosphate <=> D-Xylulose 5-phosphate + D-Ribose 5-phosphate. Sedoheptulose 7-phosphate + D-Glyceraldehyde 3-phosphate <=> D-Ribose 5-phosphate + D-Xylulose 5-phosphate (R01641, EC 2.2.1.1). Catalysed by transketolase: 124219613.
D-Ribose 5-phosphate <=> 5-Phospho-alpha-D-ribose 1-diphosphate. ATP + D-Ribose 5-phosphate <=> AMP + 5-Phospho-alpha-D-ribose 1-diphosphate (R01049, EC 2.7.6.1). Catalysed by ribose-phosphate pyrophosphokinase: Prps (124212688).
D-Ribose 5-phosphate <=> D-Ribulose 5-phosphate (R01056, EC 5.3.1.6). Catalysed by ribose 5-phosphate isomerase A: Rpi (124214168).
D-Glyceraldehyde 3-phosphate + Sedoheptulose 7-phosphate <=> D-Erythrose 4-phosphate + D-Fructose 6-phosphate. Sedoheptulose 7-phosphate + D-Glyceraldehyde 3-phosphate <=> D-Erythrose 4-phosphate + D-Fructose 6-phosphate (R08575, EC 2.2.1.2). Catalysed by transaldolase: Taldo (124221059).
D-Fructose 6-phosphate <=> D-Fructose 1,6-bisphosphate. D-Fructose 1,6-bisphosphate + H2O <=> D-Fructose 6-phosphate + Orthophosphate (R00762, EC 3.1.3.11). Catalysed by fructose-1,6-bisphosphatase I: fbp (124220496).
L-2-Aminoadipate <=> 2-Oxoadipate. L-2-Aminoadipate + 2-Oxoglutarate <=> 2-Oxoadipate + L-Glutamate (R01939, EC 2.6.1.39). Catalysed by kynurenine/2-aminoadipate aminotransferase: 124219239, 124220852.
2-Oxoadipate <=> Glutaryl-CoA. 2-Oxoadipate + CoA + NAD+ <=> Glutaryl-CoA + CO2 + NADH + H+ (R01933, EC 1.2.1.-). Catalysed by dihydrolipoyl dehydrogenase: 124216392; 2-oxoglutarate dehydrogenase E2 component (dihydrolipoamide succinyltransferase): 124222834; 2-oxoadipate dehydrogenase E1 component: 124212514.
Glutaryl-CoA <=> Crotonoyl-CoA. Glutaryl-CoA + Electron-transferring flavoprotein <=> Crotonoyl-CoA + Reduced electron-transferring flavoprotein + CO2 (R02488, EC 1.3.8.6). Catalysed by glutaryl-CoA dehydrogenase: 124218465.
L-2-Aminoadipate 6-semialdehyde <=> N6-(L-1,3-Dicarboxypropyl)-L-lysine. N6-(L-1,3-Dicarboxypropyl)-L-lysine + NAD+ + H2O <=> L-Glutamate + L-2-Aminoadipate 6-semialdehyde + NADH + H+ (R02313, EC 1.5.1.9). Catalysed by alpha-aminoadipic semialdehyde synthase: LKRSDH (124211155).
N6-(L-1,3-Dicarboxypropyl)-L-lysine <=> L-Lysine. N6-(L-1,3-Dicarboxypropyl)-L-lysine + NADP+ + H2O <=> L-Lysine + 2-Oxoglutarate + NADPH + H+ (R00716, EC 1.5.1.8). Catalysed by alpha-aminoadipic semialdehyde synthase: LKRSDH.
L-2-Aminoadipate <=> L-2-Aminoadipate 6-semialdehyde. L-2-Aminoadipate 6-semialdehyde + NAD+ + H2O <=> L-2-Aminoadipate + NADH + H+ (R03102, EC 1.2.1.31). Catalysed by aldehyde dehydrogenase family 7 member A1: Aldh7A1.
L-2-Aminoadipate <=> L-2-Aminoadipate 6-semialdehyde. L-2-Aminoadipate 6-semialdehyde + NADP+ + H2O <=> L-2-Aminoadipate + NADPH + H+ (R03103, EC 1.2.1.31). Catalysed by aldehyde dehydrogenase family 7 member A1: Aldh7A1.
Cephalosporin C <=> (7R)-7-(5-Carboxy-5-oxopentanoyl)aminocephalosporinate. Cephalosporin C + H2O + Oxygen <=> (7R)-7-(5-Carboxy-5-oxopentanoyl)aminocephalosporinate + Ammonia + Hydrogen peroxide (R07400, EC 1.4.3.3). Catalysed by D-amino-acid oxidase: 124221325.
S-Adenosyl-L-methionine <=> S-Adenosylmethioninamine. S-Adenosyl-L-methionine + H+ <=> S-Adenosylmethioninamine + CO2 (R00178, EC 4.1.1.50). Catalysed by S-adenosylmethionine decarboxylase: SamDC (124215730).
L-Arginine <=> Urea + L-Ornithine. L-Arginine + H2O <=> L-Ornithine + Urea (R00551, EC 3.5.3.1). Catalysed by arginase: arg (124222131).
L-Arginine <=> L-Citrulline. 2 L-Arginine + 4 Oxygen + 3 NADPH + 3 H+ <=> 2 Nitric oxide + 2 L-Citrulline + 3 NADP+ + 4 H2O (R00557, EC 1.14.13.39). Catalysed by nitric-oxide synthase, brain: Nos (124213289).
Isocitrate <=> 2-Oxoglutarate. Isocitrate + NAD+ <=> 2-Oxoglutarate + CO2 + NADH + H+ (R00709, EC 1.1.1.41). Catalysed by isocitrate dehydrogenase (NAD+): Idh3g (124211699), Idh3b (124218277), Idh3a (124221878).
Isocitrate <=> Oxalosuccinate. Isocitrate + NADP+ <=> Oxalosuccinate + NADPH + H+ (R01899, EC 1.1.1.42). Catalysed by isocitrate dehydrogenase: Idh (124219454).
Oxalosuccinate <=> 2-Oxoglutarate. Oxalosuccinate <=> 2-Oxoglutarate + CO2 (R00268, EC 1.1.1.42). Catalysed by isocitrate dehydrogenase: Idh.
(S)-Malate <=> Fumarate. (S)-Malate <=> Fumarate + H2O (R01082, EC 4.2.1.2). Catalysed by fumarate hydratase, class II: 124222121.
D-Glucose 1-phosphate <=> alpha-D-Glucose 6-phosphate (R00959, EC 5.4.2.2). Catalysed by phosphoglucomutase: Pgm1 (124224876); phosphoglucomutase / phosphopentomutase: Pgm2a (124213830).
alpha-D-Glucose 6-phosphate <=> beta-D-Glucose 6-phosphate (R02739, EC 5.1.3.15, 5.3.1.9). Catalysed by glucose-6-phosphate 1-epimerase: 124222773; glucose-6-phosphate isomerase: Pgi (124215069).
beta-D-Glucose 6-phosphate <=> D-Glucono-1,5-lactone 6-phosphate. beta-D-Glucose 6-phosphate + NADP+ <=> D-Glucono-1,5-lactone 6-phosphate + NADPH + H+ (R02736, EC 1.1.1.363, 1.1.1.49). Catalysed by glucose-6-phosphate 1-dehydrogenase: Zw (124220158).
D-Glucono-1,5-lactone 6-phosphate <=> 6-Phospho-D-gluconate. D-Glucono-1,5-lactone 6-phosphate + H2O <=> 6-Phospho-D-gluconate (R02035, EC 3.1.1.31). Catalysed by 6-phosphogluconolactonase: Pgls (124212378).
6-Phospho-D-gluconate <=> D-Ribulose 5-phosphate. 6-Phospho-D-gluconate + NADP+ <=> D-Ribulose 5-phosphate + CO2 + NADPH + H+ (R01528, EC 1.1.1.44). Catalysed by 6-phosphogluconate dehydrogenase: Pgd (124218225).
6-Phospho-D-gluconate <=> D-Ribulose 5-phosphate. 6-Phospho-D-gluconate + NAD+ <=> D-Ribulose 5-phosphate + CO2 + NADH + H+ (R10221, EC 1.1.1.343). Catalysed by 6-phosphogluconate dehydrogenase: Pgd.
beta-D-Glucose 6-phosphate <=> D-Glucono-1,5-lactone 6-phosphate. beta-D-Glucose 6-phosphate + NAD+ <=> D-Glucono-1,5-lactone 6-phosphate + NADH + H+ (R10907, EC 1.1.1.363). Catalysed by glucose-6-phosphate 1-dehydrogenase: Zw.
alpha-D-Glucose 6-phosphate <=> beta-D-Fructose 6-phosphate (R02740, EC 5.3.1.9). Catalysed by glucose-6-phosphate isomerase: Pgi.
alpha-D-Glucose 6-phosphate <=> D-Fructose 6-phosphate (R13199, EC 5.3.1.9). Catalysed by glucose-6-phosphate isomerase: Pgi.
D-Glucose 1-phosphate <=> D-Glucose 6-phosphate (R08639, EC 5.4.2.2). Catalysed by phosphoglucomutase: Pgm1.
D-Glucose 6-phosphate <=> D-Glucose. ATP + D-Glucose <=> ADP + D-Glucose 6-phosphate (R00299, EC 2.7.1.1). Catalysed by hexokinase: 124217950, Hex-A (124222357).
D-Glucose <=> D-Glucono-1,5-lactone. D-Glucose + Quinone <=> D-Glucono-1,5-lactone + Hydroquinone (R00305, EC 1.1.5.9). Catalysed by glucose 1-dehydrogenase (FAD, quinone): 124212714, 124213821, 124214301, 124214697, 124214709, 124216023, 124216040, 124216470, 124218296, 124218311, 124219217, 124219223, 124220249, 124221499, 124222270, 124222724, 124222725, 124224714, 124224715, 124224854, 124224855, 124225021.
D-Glucono-1,5-lactone <=> D-Gluconic acid. D-Glucono-1,5-lactone + H2O <=> D-Gluconic acid (R01519, EC 3.1.1.17). Catalysed by gluconolactonase: 124217675, 124217804.
D-Glucose 6-phosphate <=> D-Glucose. D-Glucose 6-phosphate + H2O <=> D-Glucose + Orthophosphate (R00303, EC 3.1.3.9). Catalysed by glucose-6-phosphatase: 124216517.
D-Glucose 6-phosphate <=> D-Fructose 6-phosphate (R00771, EC 5.3.1.9). Catalysed by glucose-6-phosphate isomerase: Pgi.
D-Glucose 6-phosphate <=> 1D-myo-Inositol 3-phosphate (R07324, EC 5.5.1.4). Catalysed by myo-inositol-1-phosphate synthase: Inos (124211957).
1D-myo-Inositol 3-phosphate <=> myo-Inositol. 1D-myo-Inositol 3-phosphate + H2O <=> myo-Inositol + Orthophosphate (R01187, EC 3.1.3.25). Catalysed by myo-inositol-1(or 4)-monophosphatase: 124212947, 124214588, 124214589, 124214590, 124214591.
Starch <=> D-Glucose 1-phosphate. Starch + Orthophosphate <=> Amylose + D-Glucose 1-phosphate (R02111, EC 2.4.1.1). Catalysed by glycogen phosphorylase: Glyp (124212977); glycogen debranching enzyme: 124217550.
Starch <=> Maltose + Dextrin. Starch <=> Dextrin + Maltose (R02112, EC 3.2.1.1). Catalysed by alpha-amylase: 124217217, 124217720, 124217721, 124217723, 124217724.
Maltodextrin <=> Maltose. Maltodextrin + H2O <=> Maltose (R11262, EC 3.2.1.1). Catalysed by alpha-amylase: 124217217, 124217720, 124217721, 124217723, 124217724.
alpha,alpha-Trehalose <=> D-Glucose. alpha,alpha-Trehalose + H2O <=> 2 D-Glucose (R00010, EC 3.2.1.28). Catalysed by alpha,alpha-trehalase: 124212807, 124220077.
Succinate <=> Succinyl-CoA. GTP + Succinate + CoA <=> GDP + Orthophosphate + Succinyl-CoA (R00432, EC 6.2.1.4). Catalysed by succinyl-CoA synthetase alpha subunit: Scsalpha1 (124216805); succinyl-CoA synthetase beta subunit: 124217302, 124217933, 124218857.
Succinate <=> Succinyl-CoA. ITP + Succinate + CoA <=> IDP + Orthophosphate + Succinyl-CoA (R00727, EC 6.2.1.4). Catalysed by succinyl-CoA synthetase alpha subunit: Scsalpha1; succinyl-CoA synthetase beta subunit: 124217302, 124217933, 124218857.
Succinate <=> Fumarate. Quinone + Succinate <=> Hydroquinone + Fumarate (R02164, EC 1.3.5.1). Catalysed by succinate dehydrogenase (ubiquinone) flavoprotein subunit: SdhA (124223699), 124224825; succinate dehydrogenase (ubiquinone) iron-sulfur subunit: SdhB (124213303), 124220177; succinate dehydrogenase (ubiquinone) cytochrome b560 subunit: 124217175; succinate dehydrogenase (ubiquinone) membrane anchor subunit: SdhD (124216649).
L-Threonine <=> Glycine. L-Threonine <=> Glycine + Acetaldehyde (R00751, EC 4.1.2.48). Catalysed by threonine aldolase: 124212126.
L-Threonine <=> 2-Oxobutanoate. L-Threonine <=> 2-Oxobutanoate + Ammonia (R00996, EC 4.3.1.19). Catalysed by threonine dehydratase: 124214077, 124214651, 124214676, 124214677, 124214678, 124214680, 124214684, 124214978, 124216672.
Fe-coproporphyrin III <=> Coproporphyrin III. Fe-coproporphyrin III + 2 H+ <=> Coproporphyrin III + Fe2+ (R11329, EC 4.99.1.9). Catalysed by protoporphyrin/coproporphyrin ferrochelatase: FeCH.
Aminofructose 6-phosphate <=> Iminoerythrose 4-phosphate. Aminofructose 6-phosphate + D-Ribose 5-phosphate <=> Iminoerythrose 4-phosphate + Sedoheptulose 7-phosphate (R06590, EC 2.2.1.1). Catalysed by transketolase: 124219613.
AMP <=> ADP. ATP + AMP <=> 2 ADP (R00127, EC 2.7.4.3). Catalysed by adenylate kinase: Ak2 (124213236), 124214413, Ak1 (124220233); adenylate kinase: Ak6 (124222694).
AMP <=> IMP. AMP + H2O <=> IMP + Ammonia (R00181, EC 3.5.4.6). Catalysed by AMP deaminase: AMPdeam (124223414).
IMP <=> 1-(5'-Phosphoribosyl)-5-formamido-4-imidazolecarboxamide. IMP + H2O <=> 1-(5'-Phosphoribosyl)-5-formamido-4-imidazolecarboxamide (R01127, EC 3.5.4.10). Catalysed by phosphoribosylaminoimidazolecarboxamide formyltransferase / IMP cyclohydrolase: 124213893.
IMP <=> Xanthosine 5'-phosphate. IMP + NAD+ + H2O <=> Xanthosine 5'-phosphate + NADH + H+ (R01130, EC 1.1.1.205). Catalysed by IMP dehydrogenase: 124210772, ras (124212990), 124221726.
Xanthosine 5'-phosphate <=> Xanthosine. Xanthosine 5'-phosphate + H2O <=> Xanthosine + Orthophosphate (R02719, EC 3.1.3.5). Catalysed by 5'-nucleotidase: Nt5b (124215614); 5'-nucleotidase: 124210741, 124224635.
Xanthosine <=> Xanthine. Xanthosine + Orthophosphate <=> Xanthine + alpha-D-Ribose 1-phosphate (R02297, EC 2.4.2.1). Catalysed by purine-nucleoside phosphorylase: 124217190.
AMP <=> ADP. Nucleoside triphosphate + AMP <=> NDP + ADP (R00333, EC 2.7.4.10). Catalysed by nucleoside-triphosphate--adenylate kinase: Ak3 (124220450).
L-Asparagine <=> L-Aspartate. L-Asparagine + H2O <=> L-Aspartate + Ammonia (R00485, EC 3.5.1.1). Catalysed by L-asparaginase / beta-aspartyl-peptidase: 124218629.
Sulfate <=> Adenylyl sulfate. ATP + Sulfate <=> Diphosphate + Adenylyl sulfate (R00529, EC 2.7.7.4). Catalysed by 3'-phosphoadenosine 5'-phosphosulfate synthase: Papss (124222954).
L-Asparagine <=> L-Aspartate. ATP + L-Aspartate + L-Glutamine + H2O <=> AMP + Diphosphate + L-Asparagine + L-Glutamate (R00578, EC 6.3.5.4). Catalysed by asparagine synthase (glutamine-hydrolysing): AsnS (124216318).
N-Acetylornithine <=> L-Ornithine. N-Acetylornithine + H2O <=> Acetate + L-Ornithine (R00669, EC 3.5.1.14). Catalysed by aminoacylase: 124217669.
(S)-Lactate <=> Pyruvate. (S)-Lactate + NAD+ <=> Pyruvate + NADH + H+ (R00703, EC 1.1.1.27). Catalysed by L-lactate dehydrogenase: 124211571, 124211739, 124212689, 124212692.
Ethanol <=> Acetaldehyde. Ethanol + NADP+ <=> Acetaldehyde + NADPH + H+ (R00746, EC 1.1.1.2). Catalysed by alcohol dehydrogenase (NADP+): 124216057, 124223945.
Ethanol <=> Acetaldehyde. Ethanol + NAD+ <=> Acetaldehyde + NADH + H+ (R00754, EC 1.1.1.1). Catalysed by S-(hydroxymethyl)glutathione dehydrogenase / alcohol dehydrogenase: Fdh (124217614).
5-Phosphoribosylamine <=> 5-Phospho-alpha-D-ribose 1-diphosphate. 5-Phosphoribosylamine + Diphosphate + L-Glutamate <=> L-Glutamine + 5-Phospho-alpha-D-ribose 1-diphosphate + H2O (R01072, EC 2.4.2.14). Catalysed by amidophosphoribosyltransferase: 124214230.
L-Leucine <=> 4-Methyl-2-oxopentanoate. L-Leucine + 2-Oxoglutarate <=> 4-Methyl-2-oxopentanoate + L-Glutamate (R01090, EC 2.6.1.42). Catalysed by branched-chain amino acid aminotransferase: Bcat.
Butanoyl-CoA <=> Crotonoyl-CoA. Butanoyl-CoA + FAD <=> FADH2 + Crotonoyl-CoA (R01175, EC 1.3.8.1, 1.3.8.7). Catalysed by butyryl-CoA dehydrogenase: Arc42 (124215103); acyl-CoA dehydrogenase: Mcad (124212571); short-chain 2-methylacyl-CoA dehydrogenase: 124215209.
alpha-D-Glucose <=> beta-D-Glucose (R01602, EC 5.1.3.3). Catalysed by aldose 1-epimerase: 124215815, 124221194.
beta-D-Glucose <=> beta-D-Glucose 6-phosphate. ATP + beta-D-Glucose <=> ADP + beta-D-Glucose 6-phosphate (R01600, EC 2.7.1.1). Catalysed by hexokinase: 124217950, Hex-A.
beta-D-Glucose <=> beta-D-Glucose 6-phosphate. beta-D-Glucose + ADP <=> beta-D-Glucose 6-phosphate + AMP (R09086, EC 2.7.1.147). Catalysed by ADP-dependent glucokinase: 124221048.
alpha-D-Glucose <=> alpha-D-Glucose 6-phosphate. ATP + alpha-D-Glucose <=> ADP + alpha-D-Glucose 6-phosphate (R01786, EC 2.7.1.1). Catalysed by hexokinase: 124217950, Hex-A.
(S)-3-Hydroxybutanoyl-CoA <=> Acetoacetyl-CoA. (S)-3-Hydroxybutanoyl-CoA + NAD+ <=> Acetoacetyl-CoA + NADH + H+ (R01975, EC 1.1.1.35). Catalysed by 3-hydroxyacyl-CoA dehydrogenase: 124210685.
2-Hexaprenyl-3-methyl-5-hydroxy-6-methoxy-1,4-benzoquinone <=> Ubiquinone-6. 2-Hexaprenyl-3-methyl-5-hydroxy-6-methoxy-1,4-benzoquinone + S-Adenosyl-L-methionine <=> Ubiquinone-6 + S-Adenosyl-L-homocysteine (R02175, EC 2.1.1.64). Catalysed by polyprenyldihydroxybenzoate methyltransferase / 3-demethylubiquinol 3-O-methyltransferase: Coq3.
Bilirubin <=> Bilirubin beta-diglucuronide. 2 UDP-glucuronate + Bilirubin <=> 2 UDP + Bilirubin beta-diglucuronide (R02389, EC 2.4.1.17). Catalysed by glucuronosyltransferase: 124211669, 124211670, 124212099, 124212100, 124212104, 124212106, 124212107, 124214133, 124216194, 124216351, 124219179, 124219180, 124219255, 124219256, 124219258, 124219259, 124219260, 124219261, 124219262, 124221120, 124222841, 124222853, 124223371, 124223372, 124223373, 124223374, 124223375, 124223416, 124223637, 124223638, 124223640, 138190291.
Bilirubin beta-diglucuronide <=> D-Urobilinogen. Bilirubin beta-diglucuronide + 2 H2O + 3 Reduced acceptor <=> D-Urobilinogen + 2 D-Glucuronate + 3 Acceptor (R04979, EC 3.2.1.31). Catalysed by beta-glucuronidase: 124218701.
Bilirubin <=> Biliverdin. Bilirubin + NAD+ <=> Biliverdin + NADH + H+ (R02391, EC 1.3.1.24). Catalysed by biliverdin reductase / flavin reductase: 124220145.
Bilirubin <=> Biliverdin. Bilirubin + NADP+ <=> Biliverdin + NADPH + H+ (R02393, EC 1.3.1.24). Catalysed by biliverdin reductase / flavin reductase: 124220145.
Long-chain acyl-CoA <=> Long-chain alcohol. Long-chain acyl-CoA + 2 NADPH + 2 H+ <=> Long-chain alcohol + 2 NADP+ + CoA (R10104, EC 1.2.1.84). Catalysed by alcohol-forming fatty acyl-CoA reductase: 124211394, 124214443, 124214683, 124214749, 124215021, 124215022, 124215678, 124215679, 124215710, 124215805, 124215899, 124215900, 124216265, 124217056, 124217057, 124217058, 124217059, 124217060, 124217062, 124217063, 124217462, 124218072, 124218074, 124218075.
(S)-3-Hydroxybutanoyl-CoA <=> Crotonoyl-CoA. (S)-3-Hydroxybutanoyl-CoA <=> Crotonoyl-CoA + H2O (R03026, EC 4.2.1.17). Catalysed by enoyl-CoA hydratase / long-chain 3-hydroxyacyl-CoA dehydrogenase: Mtpalpha (124218601).
(S)-2-Methylbutanoyl-CoA <=> 2-Methylbut-2-enoyl-CoA. (S)-2-Methylbutanoyl-CoA + Acceptor <=> 2-Methylbut-2-enoyl-CoA + Reduced acceptor (R03172, EC 1.3.8.1, 1.3.8.5, 1.3.8.7). Catalysed by butyryl-CoA dehydrogenase: Arc42; acyl-CoA dehydrogenase: Mcad; short-chain 2-methylacyl-CoA dehydrogenase: 124215209.
Links (S)-2-Methylbutanoyl-CoA and CoA. (S)-2-Methylbutanoyl-CoA + Enzyme N6-(dihydrolipoyl)lysine <=> CoA + [Dihydrolipoyllysine-residue (2-methylpropanoyl)transferase] S-(2-methylbutanoyl)dihydrolipoyllysine (R03174, EC 2.3.1.168). Catalysed by 2-oxoisovalerate dehydrogenase E2 component (dihydrolipoyl transacylase): Dbct (124220684).
(2E,6E)-Farnesol <=> 2-trans,6-trans-Farnesal. (2E,6E)-Farnesol + NADP+ <=> 2-trans,6-trans-Farnesal + NADPH + H+ (R03264, EC 1.1.1.216). Catalysed by NADP+-dependent farnesol dehydrogenase: 124212050, 124212067, 124212093, 124212094, 124212095, 124215757, 124219486, 124219554, 124220844, 124220845, 124220846, 124220847, 124220848, 124220849, 124221553, 124224110, 124224111, 124224379, 124224380, 138190320, 138190321.
5-Phosphoribosylamine <=> 5'-Phosphoribosylglycinamide. ATP + 5-Phosphoribosylamine + Glycine <=> ADP + Orthophosphate + 5'-Phosphoribosylglycinamide (R04144, EC 6.3.4.13). Catalysed by phosphoribosylamine--glycine ligase / phosphoribosylglycinamide formyltransferase / phosphoribosylformylglycinamidine cyclo-ligase: Gart (124220167).
5'-Phosphoribosylglycinamide <=> 5'-Phosphoribosyl-N-formylglycinamide. 10-Formyltetrahydrofolate + 5'-Phosphoribosylglycinamide <=> Tetrahydrofolate + 5'-Phosphoribosyl-N-formylglycinamide (R04325, EC 2.1.2.2). Catalysed by phosphoribosylamine--glycine ligase / phosphoribosylglycinamide formyltransferase / phosphoribosylformylglycinamidine cyclo-ligase: Gart.
5'-Phosphoribosyl-N-formylglycinamide <=> 2-(Formamido)-N1-(5'-phosphoribosyl)acetamidine. ATP + 5'-Phosphoribosyl-N-formylglycinamide + L-Glutamine + H2O <=> ADP + Orthophosphate + 2-(Formamido)-N1-(5'-phosphoribosyl)acetamidine + L-Glutamate (R04463, EC 6.3.5.3). Catalysed by phosphoribosylformylglycinamidine synthase: Pfas (124222565).
2-(Formamido)-N1-(5'-phosphoribosyl)acetamidine <=> Aminoimidazole ribotide. ATP + 2-(Formamido)-N1-(5'-phosphoribosyl)acetamidine <=> ADP + Orthophosphate + Aminoimidazole ribotide (R04208, EC 6.3.3.1). Catalysed by phosphoribosylamine--glycine ligase / phosphoribosylglycinamide formyltransferase / phosphoribosylformylglycinamidine cyclo-ligase: Gart.
1-(5-Phospho-D-ribosyl)-5-amino-4-imidazolecarboxylate <=> Aminoimidazole ribotide. 1-(5-Phospho-D-ribosyl)-5-amino-4-imidazolecarboxylate <=> Aminoimidazole ribotide + CO2 (R04209, EC 4.1.1.21). Catalysed by phosphoribosylaminoimidazole carboxylase / phosphoribosylaminoimidazole-succinocarboxamide synthase: Paics (124214232).
1-(5-Phospho-D-ribosyl)-5-amino-4-imidazolecarboxylate <=> 1-(5'-Phosphoribosyl)-5-amino-4-(N-succinocarboxamide)-imidazole. ATP + 1-(5-Phospho-D-ribosyl)-5-amino-4-imidazolecarboxylate + L-Aspartate <=> ADP + Orthophosphate + 1-(5'-Phosphoribosyl)-5-amino-4-(N-succinocarboxamide)-imidazole (R04591, EC 6.3.2.6). Catalysed by phosphoribosylaminoimidazole carboxylase / phosphoribosylaminoimidazole-succinocarboxamide synthase: Paics.
1-(5'-Phosphoribosyl)-5-amino-4-imidazolecarboxamide <=> 1-(5'-Phosphoribosyl)-5-formamido-4-imidazolecarboxamide. 10-Formyltetrahydrofolate + 1-(5'-Phosphoribosyl)-5-amino-4-imidazolecarboxamide <=> Tetrahydrofolate + 1-(5'-Phosphoribosyl)-5-formamido-4-imidazolecarboxamide (R04560, EC 2.1.2.3). Catalysed by phosphoribosylaminoimidazolecarboxamide formyltransferase / IMP cyclohydrolase: 124213893.
(2S,3S)-3-Hydroxy-2-methylbutanoyl-CoA <=> 2-Methylacetoacetyl-CoA. (2S,3S)-3-Hydroxy-2-methylbutanoyl-CoA + NAD+ <=> 2-Methylacetoacetyl-CoA + NADH + H+ (R04203, EC 1.1.1.178, 1.1.1.35). Catalysed by 3-hydroxyacyl-CoA dehydrogenase: 124210685; 3-hydroxyacyl-CoA dehydrogenase / 3-hydroxy-2-methylbutyryl-CoA dehydrogenase: scu (124211958).
(2S,3S)-3-Hydroxy-2-methylbutanoyl-CoA <=> 2-Methylbut-2-enoyl-CoA. (2S,3S)-3-Hydroxy-2-methylbutanoyl-CoA <=> 2-Methylbut-2-enoyl-CoA + H2O (R04204, EC 4.2.1.17). Catalysed by enoyl-CoA hydratase / long-chain 3-hydroxyacyl-CoA dehydrogenase: Mtpalpha.
1,7-Dimethylxanthine <=> 1,7-Dimethyluric acid. 1,7-Dimethylxanthine + Oxygen + H2O <=> 1,7-Dimethyluric acid + Hydrogen peroxide (R07977, EC 1.17.3.2). Catalysed by xanthine dehydrogenase/oxidase: ry (124213889), 124219609.
alpha-D-Glucose <=> alpha-D-Glucose 6-phosphate. alpha-D-Glucose + ADP <=> alpha-D-Glucose 6-phosphate + AMP (R09085, EC 2.7.1.147). Catalysed by ADP-dependent glucokinase: 124221048.
Very-long-chain (3R)-3-hydroxyacyl-CoA <=> Very-long-chain 3-oxoacyl-CoA. Very-long-chain (3R)-3-hydroxyacyl-CoA + NADP+ <=> Very-long-chain 3-oxoacyl-CoA + NADPH + H+ (R10826, EC 1.1.1.330). Catalysed by 17beta-estradiol 17-dehydrogenase / very-long-chain 3-oxoacyl-CoA reductase: 124216377.
Very-long-chain (3R)-3-hydroxyacyl-CoA <=> Very-long-chain trans-2,3-dehydroacyl-CoA. Very-long-chain (3R)-3-hydroxyacyl-CoA <=> Very-long-chain trans-2,3-dehydroacyl-CoA + H2O (R10827, EC 4.2.1.134). Catalysed by very-long-chain (3R)-3-hydroxyacyl-CoA dehydratase: Hacd1 (124218168), Hacd2 (124220495).
Very-long-chain trans-2,3-dehydroacyl-CoA <=> Very-long-chain acyl-CoA. Very-long-chain acyl-CoA + NADP+ <=> Very-long-chain trans-2,3-dehydroacyl-CoA + NADPH + H+ (R10828, EC 1.3.1.93). Catalysed by very-long-chain enoyl-CoA reductase: 124214990.
UDP-glucose <=> D-Glucose 1-phosphate. UTP + D-Glucose 1-phosphate <=> Diphosphate + UDP-glucose (R00289, EC 2.7.7.9). Catalysed by UTP--glucose-1-phosphate uridylyltransferase: UGP (124217866).
UDP-glucose <=> Amylose. UDP-glucose + Amylose <=> UDP + Amylose (R00292, EC 2.4.1.11). Catalysed by glycogen synthase: GlyS (124217460).
D-Fructose <=> D-Fructose 6-phosphate. ATP + D-Fructose <=> ADP + D-Fructose 6-phosphate (R00760, EC 2.7.1.1). Catalysed by hexokinase: 124217950, Hex-A.
Sucrose <=> D-Fructose. Sucrose + H2O <=> D-Fructose + D-Glucose (R00801, EC 3.2.1.20). Catalysed by alpha-glucosidase: 124212905, 124212906, 124213371, 124213372, 124213374, 124213758, 124213759, 124213760, 124213762, 124216758, 138190294; lysosomal alpha-glucosidase: 124223283, 124223285.
UDP-glucose <=> alpha,alpha'-Trehalose 6-phosphate. UDP-glucose + alpha-D-Glucose 6-phosphate <=> UDP + alpha,alpha'-Trehalose 6-phosphate (R02737, EC 2.4.1.15). Catalysed by trehalose 6-phosphate synthase/phosphatase: Tps1 (124215468).
alpha,alpha'-Trehalose 6-phosphate <=> alpha,alpha-Trehalose. alpha,alpha'-Trehalose 6-phosphate + H2O <=> alpha,alpha-Trehalose + Orthophosphate (R02778, EC 3.1.3.12). Catalysed by trehalose 6-phosphate synthase/phosphatase: Tps1.
(S)-3-Methyl-2-oxopentanoic acid + Enzyme N6-(lipoyl)lysine <=> [Dihydrolipoyllysine-residue (2-methylpropanoyl)transferase] S-(2-methylbutanoyl)dihydrolipoyllysine + CO2 (R04225, EC 1.2.4.4). Catalysed by 2-oxoisovalerate dehydrogenase E1 component subunit alpha: BckdhA (124216945); 2-oxoisovalerate dehydrogenase E1 component subunit beta: BckdhB (124224656).
Enzyme N6-(dihydrolipoyl)lysine + NAD+ <=> Enzyme N6-(lipoyl)lysine + NADH + H+ (R07618, EC 1.8.1.4). Catalysed by dihydrolipoyl dehydrogenase: 124216392.

Other genes on the map:
124221135: putative inositol monophosphatase 3 [K15759; EC 3.1.3.7]

Name of this pathway: Biosynthesis of secondary metabolites - Neodiprion pinetum (white pine sawfly)
KEGG pathway npt01110

Modules complete in this genome:
C10-C20 isoprenoid biosynthesis, non-plant eukaryotes (M00367)
C5 isoprenoid biosynthesis, mevalonate pathway (M00095)
Heme biosynthesis, animals and fungi, glycine => heme (M00868)
